Cardiolipin Biosynthesis CL(10:0/11:0/i-17:0/23:0) (SMP0176362, PW178054)

Organism: Homo sapiens
Category: Metabolite Pathway / Metabolic

Summary:
Cardiolipin (CL) is an important component of the inner mitochondrial membrane where it constitutes about 20% of the total lipid composition. It is essential for the optimal function of numerous enzymes that are involved in mitochondrial energy metabolism (Wikipedia). Cardiolipin biosynthesis occurs mainly in the mitochondria, but there also exists an alternative synthesis route for CDP-diacylglycerol that takes place in the endoplasmic reticulum. This second route may supplement this pathway. All membrane-localized enzymes are coloured dark green in the image. First, dihydroxyacetone phosphate (or glycerone phosphate) from glycolysis is used by the cytosolic enzyme glycerol-3-phosphate dehydrogenase [NAD(+)] to synthesize sn-glycerol 3-phosphate. Second, the mitochondrial outer membrane enzyme glycerol-3-phosphate acyltransferase esterifies an acyl-group to the sn-1 position of sn-glycerol 3-phosphate to form 1-acyl-sn-glycerol 3-phosphate (lysophosphatidic acid or LPA). Third, the enzyme 1-acyl-sn-glycerol-3-phosphate acyltransferase converts LPA into phosphatidic acid (PA or 1,2-diacyl-sn-glycerol 3-phosphate) by esterifying an acyl-group to the sn-2 position of the glycerol backbone. PA is then transferred to the inner mitochondrial membrane to continue cardiolipin synthesis. Fourth, magnesium-dependent phosphatidate cytidylyltransferase catalyzes the conversion of PA into CDP-diacylglycerol. Fifth, CDP-diacylglycerol--glycerol-3-phosphate 3-phosphatidyltransferase synthesizes phosphatidylglycerophosphate (PGP). Sixth, phosphatidylglycerophosphatase and protein-tyrosine phosphatase dephosphorylates PGP to form phosphatidylglycerol (PG). Last, cardiolipin synthase catalyzes the synthesis of cardiolipin by transferring a phosphatidyl group from a second CDP-diacylglycerol to PG. It requires a divalent metal cation cofactor.

References:
PMID 16678169, PMID 21173190, PMID 22409430, PMID 16460752, PMID 24549054, PMID 7772607, PMID 14702039, PMID 17974005